A KEGG organism pathway
Organism: Chlamydia trachomatis G/SotonG1 (Prokaryotes > Bacteria > Chlamydiota > Chlamydia)
Projected from a reference pathway through KEGG orthologs, so not all of it need apply to this organism.

Reaction sequence 1 (genes listed for only part of it)
1. GTP => 2,5-Diamino-6-(5-phospho-D-ribosylamino)pyrimidin-4(3H)-one. GTP + 4 H2O <=> Formate + 2,5-Diamino-6-(5-phospho-D-ribosylamino)pyrimidin-4(3H)-one + 2 Orthophosphate (R00425, EC 3.5.4.25). Catalysed by 3,4-dihydroxy 2-butanone 4-phosphate synthase / GTP cyclohydrolase II: SOTONG1_00777.
2. 2,5-Diamino-6-(5-phospho-D-ribosylamino)pyrimidin-4(3H)-one => 5-Amino-6-(5'-phosphoribosylamino)uracil. 2,5-Diamino-6-(5-phospho-D-ribosylamino)pyrimidin-4(3H)-one + H2O <=> 5-Amino-6-(5'-phosphoribosylamino)uracil + Ammonia (R03459, EC 3.5.4.26). Catalysed by diaminohydroxyphosphoribosylaminopyrimidine deaminase / 5-amino-6-(5-phosphoribosylamino)uracil reductase: SOTONG1_00776.
3. 5-Amino-6-(5'-phosphoribosylamino)uracil => 5-Amino-6-(5'-phospho-D-ribitylamino)uracil. 5-Amino-6-(5'-phospho-D-ribitylamino)uracil + NADP+ <=> 5-Amino-6-(5'-phosphoribosylamino)uracil + NADPH + H+ (R03458, EC 1.1.1.193). Catalysed by diaminohydroxyphosphoribosylaminopyrimidine deaminase / 5-amino-6-(5-phosphoribosylamino)uracil reductase: SOTONG1_00776.
4. 5-Amino-6-(5'-phospho-D-ribitylamino)uracil => 5-Amino-6-(1-D-ribitylamino)uracil. Reaction R07280. No gene is listed for this step.
5. New starting compound: D-Ribulose 5-phosphate => L-3,4-Dihydroxybutan-2-one 4-phosphate. D-Ribulose 5-phosphate <=> L-3,4-Dihydroxybutan-2-one 4-phosphate + Formate (R07281, EC 4.1.99.12). Catalysed by 3,4-dihydroxy 2-butanone 4-phosphate synthase / GTP cyclohydrolase II: SOTONG1_00777.
6. 5-Amino-6-(1-D-ribitylamino)uracil + L-3,4-Dihydroxybutan-2-one 4-phosphate => 6,7-Dimethyl-8-(D-ribityl)lumazine. 5-Amino-6-(1-D-ribitylamino)uracil + L-3,4-Dihydroxybutan-2-one 4-phosphate <=> 6,7-Dimethyl-8-(D-ribityl)lumazine + 2 H2O + Orthophosphate (R04457, EC 2.5.1.78). Catalysed by 6,7-dimethyl-8-ribityllumazine synthase: SOTONG1_00778.
7. 6,7-Dimethyl-8-(D-ribityl)lumazine => Riboflavin. 2 6,7-Dimethyl-8-(D-ribityl)lumazine <=> Riboflavin + 5-Amino-6-(1-D-ribitylamino)uracil (R00066, EC 2.5.1.9). Catalysed by riboflavin synthase: SOTONG1_00425.
8. Riboflavin => FMN. ATP + Riboflavin <=> ADP + FMN (R00549, EC 2.7.1.26). Catalysed by riboflavin kinase / FMN adenylyltransferase: SOTONG1_00094.
9. FMN => FAD. ATP + FMN <=> Diphosphate + FAD (R00161, EC 2.7.7.2). Catalysed by riboflavin kinase / FMN adenylyltransferase: SOTONG1_00094.

Further reactions
* Dimethylallyl phosphate + Reduced FMN => Prenylated FMNH2. Dimethylallyl phosphate + Reduced FMN <=> Prenylated FMNH2 + Orthophosphate (R11225, EC 2.5.1.129). Catalysed by flavin prenyltransferase: SOTONG1_00227.

The pathway described above: Riboflavin metabolism - Chlamydia trachomatis G/SotonG1
KEGG pathway ctrg00740
Class: Metabolism > Metabolism of cofactors and vitamins
